Reactions with no subsystem in Lentilactobacillus parabuchneri (part 2 of 2)
Subsystem of Lactobacillus parabuchneri strain FAM23282 (Tjmoutinho/Lactobacillus), a genome-scale metabolic model of Lentilactobacillus parabuchneri. It holds 285 reactions and 209 genes.

- ATP + D-Fructose ⇌ ADP + H+ + D-fructose-6-phosphate in the cytosol. ATP:D-fructose 6-phosphotransferase (EC 2.7.1.1, 2.7.1.4), encoded by 152331_._25_._peg_._928.
- ITP + D-fructose-6-phosphate ⇌ H+ + IDP + D-fructose-1,6-bisphosphate in the cytosol. ITP:D-fructose-6-phosphate 1-phosphotransferase (EC 2.7.1.11), encoded by 152331_._25_._peg_._1503 or 152331_._25_._peg_._1909.
- UTP + D-fructose-6-phosphate ⇌ UDP + H+ + D-fructose-1,6-bisphosphate in the cytosol. UTP:D-fructose-6-phosphate 1-phosphotransferase (EC 2.7.1.11), encoded by 152331_._25_._peg_._1503 or 152331_._25_._peg_._1909.
- ADP + D-fructose-6-phosphate ⇌ AMP + 2 H+ + D-fructose-1,6-bisphosphate in the cytosol. ADP:D-fructose-6-phosphate 1-phosphotransferase (EC 2.7.1.146), encoded by 152331_._25_._peg_._52.
- CTP + D-fructose-6-phosphate ⇌ H+ + CDP + D-fructose-1,6-bisphosphate in the cytosol. CTP:D-fructose-6-phosphate 1-phosphotransferase (EC 2.7.1.11), encoded by 152331_._25_._peg_._1503 or 152331_._25_._peg_._1909.
- D-glucose-6-phosphate ⇌ D-fructose-6-phosphate in the cytosol. D-glucose-6-phosphate aldose-ketose-isomerase (EC 5.3.1.9), encoded by 152331_._25_._peg_._924.
- H2O + Maltoheptaose ⇌ D-Glucose + Maltohexaose in the cytosol. Maltodextrin glucosidase (maltoheptaose), encoded by 152331_._25_._peg_._1354.
- H2O + alpha-Methyl-D-glucoside ⇌ D-Glucose + Methanol in the cytosol. beta-glucosidase (methyl-alpha-D-glucoside) (EC 3.2.1.21), encoded by 152331_._25_._peg_._825.
- H2O + beta-Methylglucoside ⇌ D-Glucose + Methanol in the cytosol. beta-glucosidase (EC 3.2.1.21), encoded by 152331_._25_._peg_._825.
- H2O + GA1 ⇌ Galactose + GA2 in the cytosol. Gal-beta1->3GalNAc-beta1->4Gal-beta1->4Glc-beta1->1'Cer galactohydrolase (EC 3.2.1.23), encoded by 152331_._25_._peg_._1438.
- H2O + GM2 ⇌ Neu5Ac + GA2 in the cytosol. rxn06752 (EC 3.2.1.18), encoded by 152331_._25_._peg_._825.
- Neu5Ac + LacCer ⇌ H2O + GM3 in the cytosol. rxn06394 (EC 3.2.1.18), encoded by 152331_._25_._peg_._825.
- H2O + GT1b ⇌ Neu5Ac + GD1b in the cytosol. rxn03467 (EC 3.2.1.18), encoded by 152331_._25_._peg_._825.
- Neu5Ac + GM1 ⇌ H2O + GD1a in the cytosol. rxn06760 (EC 3.2.1.18), encoded by 152331_._25_._peg_._825.
- CMP-N-acetylneuraminate + GD1a ⇌ CMP + H+ + GT1b in the cytosol. rxn03185 (EC 2.4.99.8), encoded by 152331_._25_._peg_._2021.
- CMP-N-acetylneuraminate + GM1 ⇌ CMP + H+ + GD1b in the cytosol. rxn06759 (EC 2.4.99.8), encoded by 152331_._25_._peg_._2021.
- ATP + Nucleoside phosphate ⇌ ADP + NDP in the cytosol. ATP:nucleoside-phosphate phosphotransferase (EC 2.7.4.4), encoded by 152331_._25_._peg_._2026.
- ATP + 1,2-Diacyl-sn-glycerol ditetradec-7-enoyl ⇌ ADP + 1,2-ditetradec-7-enoyl-sn-glycerol 3-phosphate in the cytosol. diacylglycerol kinase (n-C14:1) (EC 2.7.1.107), encoded by 152331_._25_._peg_._2150.
- CTP + 1,2-ditetradec-7-enoyl-sn-glycerol 3-phosphate ⇌ PPi + H+ + CDP-1,2-ditetradec-7-enoylglycerol in the cytosol. CDP-diacylglycerol synthetase (n-C14:1) (EC 2.7.7.41), encoded by 152331_._25_._peg_._2191.
- NAD + (R)-Mandelate ⇌ NADH + H+ + Benzoylformate in the cytosol. rxn02687 (EC 1.1.1.379, 1.2.1.-), encoded by 152331_._25_._peg_._1199.
- ATP + Volemulose ⇌ ADP + Sedoheptulose 1-phosphate in the cytosol. ATP:sedoheptulose 1-phosphotransferase (EC 2.7.1.3), encoded by 152331_._25_._peg_._1369.
- NADH + 2 H+ + Riboflavin ⇌ NAD + Reduced riboflavin in the cytosol. reduced-riboflavin:NAD+ oxidoreductase (EC 1.5.1.30, 1.5.1.41), encoded by 152331_._25_._peg_._2018.
- H+ + ALCTT → CO2 + ACTN in the cytosol. 2-Acetolactate carboxy-lyase (EC 4.1.1.5), encoded by 152331_._25_._peg_._622 or 152331_._25_._peg_._752.
- NAD + TTP ⇌ NADP + H+ + dTDP in the cytosol. NAD kinase (dTTP) (EC 2.7.1.23), encoded by 152331_._25_._peg_._100.
- H2O + gly-pro-L → Glycine + L-Proline in the cytosol. methionyl aminopeptidase, encoded by 152331_._25_._peg_._1157.
- L-Lactate + Ubiquinone-8 → Pyruvate + Ubiquinol-8 in the cytosol. lactate oxidation (EC 1.1.2.3), encoded by 152331_._25_._peg_._1669 or 152331_._25_._peg_._498 or 152331_._25_._peg_._501.
- TPP + ALCTT ⇌ Pyruvate + 2-Hydroxyethyl-ThPP in the cytosol. 2-Acetolactate pyruvate-lyase (carboxylating) (EC 2.2.1.6), encoded by 152331_._25_._peg_._751.
- ATP + 1,2-Diisopentadecanoyl-sn-glycerol ⇌ ADP + 1,2-diisopentadecanoyl-sn-glycerol 3-phosphate in the cytosol. isopentadecanoyl-Diacylglycerol kinase (EC 2.7.1.107), encoded by 152331_._25_._peg_._2150.
- CTP + 1,2-diisopentadecanoyl-sn-glycerol 3-phosphate ⇌ PPi + H+ + CDP-1,2-diisopentadecanoylglycerol in the cytosol. isopentadecanoyl-phosphatidate cytidylyltransferase (EC 2.7.7.41), encoded by 152331_._25_._peg_._2191.
- H2O + H+ + Biuret ⇌ CO2 + NH3 + Urea in the cytosol. Biuret amidohydrolase (EC 3.5.1.84), encoded by 152331_._25_._peg_._42.
- D-Ribose ⇌ D-Ribulose in the cytosol. D-ribose aldose-ketose-isomerase (EC 5.3.1.20), encoded by 152331_._25_._peg_._958.
- ATP + 1,2-Diacyl-sn-glycerol dioctadec-11-enoyl ⇌ ADP + 1,2-dioctadec-11-enoyl-sn-glycerol 3-phosphate in the cytosol. diacylglycerol kinase (n-C18:1) (EC 2.7.1.107), encoded by 152331_._25_._peg_._2150.
- CTP + 1,2-dioctadec-11-enoyl-sn-glycerol 3-phosphate ⇌ PPi + H+ + CDP-1,2-dioctadec-11-enoylglycerol in the cytosol. CDP-diacylglycerol synthetase (n-C18:1) (EC 2.7.7.41), encoded by 152331_._25_._peg_._2191.
- ATP + 1,2-Diacyl-sn-glycerol dihexadecanoyl ⇌ ADP + 1,2-dihexadecanoyl-sn-glycerol 3-phosphate in the cytosol. diacylglycerol kinase (n-C16:0) (EC 2.7.1.107), encoded by 152331_._25_._peg_._2150.
- CTP + 1,2-dihexadecanoyl-sn-glycerol 3-phosphate ⇌ PPi + H+ + CDP-1,2-dihexadecanoylglycerol in the cytosol. CDP-diacylglycerol synthetase (n-C16:0) (EC 2.7.7.41), encoded by 152331_._25_._peg_._2191.
- NADH + H+ + 14-methyl-trans-pentadec-2-enoyl-ACP → NAD + 14-methyl-pentadecanoyl-ACP in the cytosol. 14-methyl-trans-pentadec-2-enoyl-ACP:NAD+ oxidoreductase (A-specific) (EC 1.3.1.0), encoded by 152331_._25_._peg_._1581.
- ATP + NH3 + Undecaprenyl-diphospho-N-acetylmuramoyl-(N-acetylglucosamine)-L-alanyl-D-glutamyl-L-lysyl-D-alanyl-D-alanine → ADP + Phosphate + H+ + Undecaprenyl-diphospho-N-acetylmuramoyl-(N-acetylglucosamine)-L-alanyl-D-glutaminyl-L-lysyl-D-alanyl-D-alanine in the cytosol. Undecaprenyl-diphospho-N-acetylmuramoyl-(N-acetylglucosamine)- (EC 6.3.1.2), encoded by 152331_._25_._peg_._2005.
- NADH + H+ + 10-methyl-trans-undec-2-enoyl-ACP → NAD + 10-methyl-undecanoyl-ACP in the cytosol. 10-methyl-trans-undec-2-enoyl-ACP:NAD+ oxidoreductase (A-specific) (EC 1.3.1.0), encoded by 152331_._25_._peg_._1581.
- Malonyl-acyl-carrierprotein- + 10-methyl-undecanoyl-ACP → CO2 + ACP + 12-methyl-3-oxo-tridecanoyl-ACP in the cytosol. 10-methyl-undecanoyl-ACP:malonyl-[acyl-carrier-protein] C-acyltransferase (decarboxylating) (EC 2.3.1.0), encoded by 152331_._25_._peg_._1571 and 152331_._25_._peg_._1575.
- NADH + H+ + 6-methyl-trans-hept-2-enoyl-ACP → NAD + 6-methyl-heptanoyl-ACP in the cytosol. 6-methyl-trans-hept-2-enoyl-ACP:NAD+ oxidoreductase (A-specific) (EC 1.3.1.0), encoded by 152331_._25_._peg_._1581.
- Malonyl-acyl-carrierprotein- + 6-methyl-heptanoyl-ACP → CO2 + ACP + 8-methyl-3-oxo-nonanoyl-ACP in the cytosol. 6-methyl-heptanoyl-ACP:malonyl-[acyl-carrier-protein] C-acyltransferase (decarboxylating) (EC 2.3.1.0), encoded by 152331_._25_._peg_._1571 and 152331_._25_._peg_._1575.
- H+ + dATP + GMP ⇌ GDP + dADP in the cytosol. guanylate kinase (GMP:dATP), encoded by 152331_._25_._peg_._2026.
- NAD + 5beta-Cholestane-3alpha,7alpha,26-triol ⇌ NADH + H+ + 3alpha,7alpha-Dihydroxy-5beta-cholestan-26-al in the cytosol. rxn03282 (EC 1.1.1.1), encoded by 152331_._25_._peg_._1024 or 152331_._25_._peg_._1457 or 152331_._25_._peg_._1846 or 152331_._25_._peg_._1978 or 152331_._25_._peg_._2356.
- H2O + Brachiose → 2 D-Glucose in the cytosol. Isomaltose 6-alpha-D-glucanohydrolase (EC 3.2.1.10), encoded by 152331_._25_._peg_._1354.
- → RNA transcription in the cytosol. RNA transcription, encoded by 152331_._25_._peg_._1507 and 152331_._25_._peg_._1508 and 152331_._25_._peg_._1538 and 152331_._25_._peg_._2043 and 152331_._25_._peg_._2144 and 152331_._25_._peg_._2186 and 152331_._25_._peg_._769 and 152331_._25_._peg_._770 and 152331_._25_._peg_._793.
- H2O + N-Methylhexanamide ⇌ Methanamine + Hexanoate in the cytosol. N-Methylhexanamide amidohydrolase (EC 3.5.1.39), encoded by 152331_._25_._peg_._2254.
- alpha-D-Hexose 1-phosphate ⇌ alpha-D-Hexose 6-phosphate in the cytosol. alpha-D-Hexose 1-phosphate 1,6-phosphomutase (EC 5.4.2.2), encoded by 152331_._25_._peg_._1911.
- Acetyl-CoA + Maltose → CoA + Acetyl-maltose in the cytosol. Acetyl-CoA:maltose O-acetyltransferase (EC 2.3.1.79), encoded by 152331_._25_._peg_._1080 or 152331_._25_._peg_._2378.
- H2O + Ala-Leu → L-Alanine + L-Leucine in the cytosol. aminopeptidase (EC 3.4.13.18), encoded by 152331_._25_._peg_._1157.
- 24 CDPglycerol + Diglucosyl-1,2 diisotetradecanoylglycerol ⇌ 24 CMP + 24 H+ + Isotetradecanoyllipoteichoic acid (n=24), linked, unsubstituted in the cytosol. isotetradecanoyl-lipoteichoic acid synthesis (n=24), linked, unsubstituted (EC 2.7.8.12), encoded by 152331_._25_._peg_._2157.
- 24 ATP + 24 D-Alanine + Isotetradecanoyllipoteichoic acid (n=24), linked, unsubstituted → 24 PPi + 24 AMP + 48 H+ + Isotetradecanoyllipoteichoic acid (n=24), linked, D-alanine substituted in the cytosol. isotetradecanoyl-lipoteichoic acid synthesis (n=24), unlinked, D-alanine substituted, encoded by 152331_._25_._peg_._697.
- NAD + Secondary alcohol ⇌ NADH + H+ + Ketone in the cytosol. Secondary_alcohol:NAD+ oxidoreductase (EC 1.1.1.1), encoded by 152331_._25_._peg_._1024 or 152331_._25_._peg_._1457 or 152331_._25_._peg_._1846 or 152331_._25_._peg_._1978 or 152331_._25_._peg_._2356.
- → Protein biosynthesis in the cytosol. Protein biosynthesis, encoded by (152331_._25_._peg_._1779 or 152331_._25_._peg_._1995 or 152331_._25_._peg_._452) and 152331_._25_._peg_._117 and 152331_._25_._peg_._1504 and 152331_._25_._peg_._1510 and 152331_._25_._peg_._1511 and 152331_._25_._peg_._1513 and 152331_._25_._peg_._1514 and 152331_._25_._peg_._1515 and 152331_._25_._peg_._1516 and 152331_._25_._peg_._1517 and 152331_._25_._peg_._1518 and 152331_._25_._peg_._1519 and 152331_._25_._peg_._1520 and 152331_._25_._peg_._1521 and 152331_._25_._peg_._1522 and 152331_._25_._peg_._1523 and 152331_._25_._peg_._1524 and 152331_._25_._peg_._1525 and 152331_._25_._peg_._1526 and 152331_._25_._peg_._1527 and 152331_._25_._peg_._1528 and 152331_._25_._peg_._1529 and 152331_._25_._peg_._1530 and 152331_._25_._peg_._1531 and 152331_._25_._peg_._1532 and 152331_._25_._peg_._1536 and 152331_._25_._peg_._1537 and 152331_._25_._peg_._1539 and 152331_._25_._peg_._1544 and 152331_._25_._peg_._1545 and 152331_._25_._peg_._1554 and 152331_._25_._peg_._1555 and 152331_._25_._peg_._1556 and 152331_._25_._peg_._1632 and 152331_._25_._peg_._1638 and 152331_._25_._peg_._1657 and 152331_._25_._peg_._1676 and 152331_._25_._peg_._1681 and 152331_._25_._peg_._1773 and 152331_._25_._peg_._1774 and 152331_._25_._peg_._1784 and 152331_._25_._peg_._1785 and 152331_._25_._peg_._1899 and 152331_._25_._peg_._1939 and 152331_._25_._peg_._1964 and 152331_._25_._peg_._1966 and 152331_._25_._peg_._1967 and 152331_._25_._peg_._1987 and 152331_._25_._peg_._1988 and 152331_._25_._peg_._2012 and 152331_._25_._peg_._2014 and 152331_._25_._peg_._2030 and 152331_._25_._peg_._2037 and 152331_._25_._peg_._2048 and 152331_._25_._peg_._2052 and 152331_._25_._peg_._2093 and 152331_._25_._peg_._2146 and 152331_._25_._peg_._2147 and 152331_._25_._peg_._2154 and 152331_._25_._peg_._2161 and 152331_._25_._peg_._2162 and 152331_._25_._peg_._2197 and 152331_._25_._peg_._2240 and 152331_._25_._peg_._2271 and 152331_._25_._peg_._2277 and 152331_._25_._peg_._24 and 152331_._25_._peg_._25 and 152331_._25_._peg_._775 and 152331_._25_._peg_._779 and 152331_._25_._peg_._781 and 152331_._25_._peg_._79 and 152331_._25_._peg_._792 and 152331_._25_._peg_._878.
- ATP + 1,2-Diisohexadecanoyl-sn-glycerol ⇌ ADP + 1,2-diisohexadecanoyl-sn-glycerol 3-phosphate in the cytosol. isohexadecanoyl-Diacylglycerol kinase (EC 2.7.1.107), encoded by 152331_._25_._peg_._2150.
- CTP + 1,2-diisohexadecanoyl-sn-glycerol 3-phosphate ⇌ PPi + H+ + CDP-1,2-diisohexadecanoylglycerol in the cytosol. isohexadecanoyl-phosphatidate cytidylyltransferase (EC 2.7.7.41), encoded by 152331_._25_._peg_._2191.
- 5 H2O + Dextrin → 6 D-Glucose in the cytosol. Maltodextrin glucosidase (dextrin), encoded by 152331_._25_._peg_._1354.
- UDP-glucosamine ⇌ UDP-galactosamine in the cytosol. UDPglucosamine 4-epimerase (EC 5.1.3.16), encoded by 152331_._25_._peg_._1789 or 152331_._25_._peg_._2535.
- ATP + Phycite ⇌ ADP + D-Erythritol 4-phosphate in the cytosol. ATP:erythritol 4-phosphotransferase (EC 2.7.1.27), encoded by 152331_._25_._peg_._2103 or 152331_._25_._peg_._249.
- hexadecanoyl-acp + Malonyl-acyl-carrierprotein- → CO2 + ACP + 3-Oxooctodecanoyl-ACP in the cytosol. 3-Oxooctodecanoyl-ACP:malonyl-[acyl-carrier-protein] C-acyltransferase (decarboxylating) (EC 2.3.1.0), encoded by 152331_._25_._peg_._1571 and 152331_._25_._peg_._1575.
- H2O + 5-Hydroxyisourate → CO2 + H+ + (R)-Allantoin in the cytosol. rxn04132, no gene assigned.
- L-Lactate + Menaquinone 8 → Pyruvate + Menaquinol 8 in the cytosol. L-Lactate dehydrogenase (menaquinone) (EC 1.1.2.3), encoded by 152331_._25_._peg_._1669 or 152331_._25_._peg_._498 or 152331_._25_._peg_._501.
- ATP + Viomycin ⇌ ADP + H+ + O-Phosphoviomycin in the cytosol. ATP:viomycin O-phosphotransferase (EC 2.7.1.103), encoded by 152331_._25_._peg_._2150.
- ATP + 1,2-Dianteisopentadecanoyl-sn-glycerol ⇌ ADP + 1,2-dianteisopentadecanoyl-sn-glycerol 3-phosphate in the cytosol. anteisopentadecanoyl-Diacylglycerol kinase (EC 2.7.1.107), encoded by 152331_._25_._peg_._2150.
- CTP + 1,2-dianteisopentadecanoyl-sn-glycerol 3-phosphate ⇌ PPi + H+ + CDP-1,2-dianteisopentadecanoylglycerol in the cytosol. anteisopentadecanoyl-phosphatidate cytidylyltransferase (EC 2.7.7.41), encoded by 152331_._25_._peg_._2191.
- Phosphate + Trehalose 6-phosphate ⇌ D-glucose-6-phosphate + beta-D-Glucose 1-phosphate in the cytosol. trehalose 6-phosphate:phosphate b-D-glucosyltransferase (EC 2.4.1.216), encoded by 152331_._25_._peg_._1912.
- 24 CDPglycerol + Diglucosyl-1,2 dianteisopentadecanoylglycerol ⇌ 24 CMP + 24 H+ + Anteisopentadecanoyllipoteichoic acid (n=24), linked, unsubstituted in the cytosol. anteisopentadecanoyl-lipoteichoic acid synthesis (n=24), linked, unsubstituted (EC 2.7.8.12), encoded by 152331_._25_._peg_._2157.
- 24 ATP + 24 D-Alanine + Anteisopentadecanoyllipoteichoic acid (n=24), linked, unsubstituted → 24 PPi + 24 AMP + 47 H+ + Anteisopentadecanoyllipoteichoic acid (n=24), linked, D-alanine substituted in the cytosol. anteisopentadecanoyl-lipoteichoic acid synthesis (n=24), unlinked, D-alanine substituted, encoded by 152331_._25_._peg_._697.
- ATP + Protein histidine ⇌ ADP + H+ + Protein N-pros-phosphohistidine in the cytosol. ATP:protein-L-histidine N(pi)-phosphotransferase (EC 2.7.13.1), encoded by 152331_._25_._peg_._1074 or 152331_._25_._peg_._2215.
- CMP-N-acetylneuraminate + GM2 ⇌ CMP + H+ + GD2 in the cytosol. rxn06750 (EC 2.4.99.8), encoded by 152331_._25_._peg_._2021.
- Quinol + 2 NO ⇌ H2O + Chinone + Nitrous oxide in the cytosol. Nitrous-oxide:(acceptor) oxidoreductase (NO-forming) (EC 1.7.99.7), encoded by 152331_._25_._peg_._2389.
- NADH + H+ + 4-methyl-trans-pent-2-enoyl-ACP → NAD + 4-methyl-pentanoyl-ACP in the cytosol. 4-methyl-trans-pent-2-enoyl-ACP:NAD+ oxidoreductase (A-specific) (EC 1.3.1.0), encoded by 152331_._25_._peg_._1581.
- Malonyl-acyl-carrierprotein- + 4-methyl-pentanoyl-ACP → CO2 + ACP + 6-methyl-3-oxo-heptanoyl-ACP in the cytosol. 4-methyl-pentanoyl-ACP:malonyl-[acyl-carrier-protein] C-acyltransferase (decarboxylating) (EC 2.3.1.0), encoded by 152331_._25_._peg_._1571 and 152331_._25_._peg_._1575.
- NADH + H+ + 12-methyl-trans-tridec-2-enoyl-ACP → NAD + 12-methyl-tridecanoyl-ACP in the cytosol. 12-methyl-trans-tridec-2-enoyl-ACP:NAD+ oxidoreductase (A-specific) (EC 1.3.1.0), encoded by 152331_._25_._peg_._1581.
- Malonyl-acyl-carrierprotein- + 12-methyl-tridecanoyl-ACP → CO2 + ACP + 14-methyl-3-oxo-pentadecanoyl-ACP in the cytosol. 12-methyl-tridecanoyl-ACP:malonyl-[acyl-carrier-protein] C-acyltransferase (decarboxylating) (EC 2.3.1.0), encoded by 152331_._25_._peg_._1571 and 152331_._25_._peg_._1575.
- Protein serine ⇌ [Protein]-D-serine in the cytosol. [Protein]-L-serine epimerase (EC 5.1.1.16), encoded by 152331_._25_._peg_._2231.
- ADP + ribose-5-phosphate ⇌ Phosphate + ADPribose in the cytosol. ADP:D-ribose-5-phosphate adenylyltransferase (EC 2.7.7.35), encoded by 152331_._25_._peg_._1603.
- 24 CDPglycerol + Diglucosyl-1,2 diisopentadecanoylglycerol ⇌ 24 CMP + 24 H+ + Isopentadecanoyllipoteichoic acid (n=24), linked, unsubstituted in the cytosol. isopentadecanoyl-lipoteichoic acid synthesis (n=24), linked, unsubstituted (EC 2.7.8.12), encoded by 152331_._25_._peg_._2157.
- 24 ATP + 24 D-Alanine + Isopentadecanoyllipoteichoic acid (n=24), linked, unsubstituted → 24 PPi + 24 AMP + 48 H+ + Isopentadecanoyllipoteichoic acid (n=24), linked, D-alanine substituted in the cytosol. isopentadecanoyl-lipoteichoic acid synthesis (n=24), unlinked, D-alanine substituted, encoded by 152331_._25_._peg_._697.
- CMP-N-acetylneuraminate + alpha-N-Acetylneuraminyl-2,3-beta-D-galactosyl-R ⇌ CMP + H+ + alpha-N-Acetylneuraminyl-2,8-alpha-N-acetylneuraminyl-2,3-beta-D- galactosyl-R in the cytosol. CMP-N-acetylneuraminate:alpha-N-acetylneuraminyl-2,3-beta-D-galactoside alpha-2,8-N-acetylneuraminyltransferase (EC 2.4.99.8), encoded by 152331_._25_._peg_._2021.
- 3-Lysolecithin ⇌ 2-Lysolecithin in the cytosol. Lysolecithin 2,3-acylmutase (EC 5.4.1.1), encoded by 152331_._25_._peg_._1872.
- NAD + 3-Hydroxyisobutyrate ⇌ NADH + H+ + 3-Oxo-2-methylpropanoate in the cytosol. 3-Hydroxy-2-methylpropanoate:NAD+ oxidoreductase (EC 1.1.1.31), encoded by 152331_._25_._peg_._1745 or 152331_._25_._peg_._755 or 152331_._25_._peg_._868.
- NAD + Dihydrolipoamide ⇌ NADH + H+ + Lipoamide in the cytosol. Dihydrolipoamide:NAD+ oxidoreductase (EC 1.8.1.4), encoded by 152331_._25_._peg_._38.
- 2-Oxoglutarate + H+ + Lipoamide ⇌ CO2 + S-Succinyldihydrolipoamide in the cytosol. 2-oxoglutarate:[dihydrolipoyllysine-residue succinyltransferase]-lipoyllysine 2-oxidoreductase (decarboxylating, acceptor-succinylating) (EC 1.2.4.2), encoded by 152331_._25_._peg_._2421.
- ATP + 1,2-Diacyl-sn-glycerol didodecanoyl ⇌ ADP + 1,2-didodecanoyl-sn-glycerol 3-phosphate in the cytosol. diacylglycerol kinase (n-C12:0) (EC 2.7.1.107), encoded by 152331_._25_._peg_._2150.
- CTP + 1,2-didodecanoyl-sn-glycerol 3-phosphate ⇌ PPi + H+ + CDP-1,2-didodecanoylglycerol in the cytosol. CDP-diacylglycerol synthetase (n-C12:0) (EC 2.7.7.41), encoded by 152331_._25_._peg_._2191.
- NADH + H+ + 8-methyl-trans-non-2-enoyl-ACP → NAD + 8-methyl-nonanoyl-ACP in the cytosol. 8-methyl-trans-non-2-enoyl-ACP:NAD+ oxidoreductase (A-specific) (EC 1.3.1.0), encoded by 152331_._25_._peg_._1581.
- Malonyl-acyl-carrierprotein- + 8-methyl-nonanoyl-ACP → CO2 + ACP + 10-methyl-3-oxo-undecanoyl-ACP in the cytosol. 8-methyl-nonanoyl-ACP:malonyl-[acyl-carrier-protein] C-acyltransferase (decarboxylating) (EC 2.3.1.0), encoded by 152331_._25_._peg_._1571 and 152331_._25_._peg_._1575.
- 24 CDPglycerol + Diglucosyl-1,2 dimyristoylglycerol ⇌ 24 CMP + 24 H+ + Myristoyllipoteichoic acid (n=24), linked, unsubstituted in the cytosol. myristoyl-lipoteichoic acid synthesis (n=24), linked, unsubstituted (EC 2.7.8.12), encoded by 152331_._25_._peg_._2157.
- 24 ATP + 24 D-Alanine + Myristoyllipoteichoic acid (n=24), linked, unsubstituted → 24 PPi + 24 AMP + 50 H+ + Myristoyllipoteichoic acid (n=24), linked, D-alanine substituted in the cytosol. myristoyl-lipoteichoic acid synthesis (n=24), unlinked, D-alanine substituted, encoded by 152331_._25_._peg_._697.
- ATP + NH3 + Undecaprenyl-diphospho-N-acetylmuramoyl--N-acetylglucosamine-L-ala-D-glu-meso-2-6-diaminopimeloyl-D-ala-D-ala → ADP + Phosphate + H+ + Undecaprenyl-diphospho-N-acetylmuramoyl-(N-acetylglucosamine)-L-alanyl-D-glutaminyl-meso-2,6-diaminopimeloyl-D-alanyl-D-alanine in the cytosol. Undecaprenyl-diphospho-N-acetylmuramoyl-(N-acetylglucosamine)- (EC 6.3.1.2), encoded by 152331_._25_._peg_._2005.
- 45 CDPglycerol + N-Acetyl-beta-D-mannosaminyl-1,4-N-acetyl-D- glucosaminyldiphosphoundecaprenol ⇌ 45 CMP + 45 H+ + Prenol-45n teichoic acid in the cytosol. CDP-glycerol:poly(glycerophosphate) glycerophosphotransferase (EC 2.7.8.12), encoded by 152331_._25_._peg_._2157 and 152331_._25_._peg_._2159.
- 45 ATP + 45 D-Alanine + Prenol-45n teichoic acid → 45 PPi + 45 AMP + 90 H+ + Prenol-45n teichoic acid-alanine substituted in the cytosol. D-alanine-poly(phosphoribitol) ligase (EC 6.1.1.13), encoded by 152331_._25_._peg_._697 and 152331_._25_._peg_._699 and 152331_._25_._peg_._700.
- 45 UDP-glucose + Prenol-45n teichoic acid → 45 UDP + Prenol-45n teichoic acid-glucose substituted in the cytosol. Poly(glycerol-phosphate) alpha-glucosyltransferase (EC 2.4.1.52), no gene assigned.
- AMP + Triphosphate ⇌ ADP + PPi in the cytosol. adenylate kinase (Inorganic triphosphate), encoded by 152331_._25_._peg_._1534.
- H2O + 5-Hydroxyisourate → CO2 + H+ + Allantoin in the cytosol. rxn04133, no gene assigned.
- H2O + Allantoin ⇌ Allantoate in the cytosol. Allantoin amidohydrolase (EC 3.5.2.5), encoded by 152331_._25_._peg_._1108.
- 24 CDPglycerol + Diglucosyl-1,2 dipalmitoylglycerol ⇌ 24 CMP + 24 H+ + Palmitoyllipoteichoic acid (n=24), linked, unsubstituted in the cytosol. palmitoyl-lipoteichoic acid synthesis (n=24), linked, unsubstituted (EC 2.7.8.12), encoded by 152331_._25_._peg_._2157.
- 24 ATP + 24 D-Alanine + Palmitoyllipoteichoic acid (n=24), linked, unsubstituted → 24 PPi + 24 AMP + 48 H+ + Palmitoyllipoteichoic acid (n=24), linked, D-alanine substituted in the cytosol. palmitoyl-lipoteichoic acid synthesis (n=24), unlinked, D-alanine substituted, encoded by 152331_._25_._peg_._697.
- H2O + Acetamide → NH3 + Acetate in the cytosol. Acetamide amidohydrolase (EC 3.5.1.4), encoded by 152331_._25_._peg_._963.
- H2O2 + trdrd → 2 H2O + trdox in the cytosol. hydrogen peroxide reductase (thioredoxin) (EC 1.11.1.-), encoded by Thioredoxin or Thioredoxin.
- NADH + H+ + trans-Octodec-2-enoyl-ACP → NAD + Octodecanoyl-ACP in the cytosol. trans-Octodec-2-enoyl-ACP:NAD+ oxidoreductase (A-specific) (EC 1.3.1.0), encoded by 152331_._25_._peg_._1581.
- ATP + 1,2-Diisotetradecanoyl-sn-glycerol ⇌ ADP + 1,2-diisotetradecanoyl-sn-glycerol 3-phosphate in the cytosol. isotetradecanoyl-Diacylglycerol kinase (EC 2.7.1.107), encoded by 152331_._25_._peg_._2150.
- CTP + 1,2-diisotetradecanoyl-sn-glycerol 3-phosphate ⇌ PPi + H+ + CDP-1,2-diisotetradecanoylglycerol in the cytosol. isotetradecanoyl-phosphatidate cytidylyltransferase (EC 2.7.7.41), encoded by 152331_._25_._peg_._2191.
- ATP + 1,2-Diacyl-sn-glycerol ditetradecanoyl ⇌ ADP + 1,2-ditetradecanoyl-sn-glycerol 3-phosphate in the cytosol. diacylglycerol kinase (n-C14:0) (EC 2.7.1.107), encoded by 152331_._25_._peg_._2150.
- CTP + 1,2-ditetradecanoyl-sn-glycerol 3-phosphate ⇌ PPi + H+ + CDP-1,2-ditetradecanoylglycerol in the cytosol. CDP-diacylglycerol synthetase (n-C14:0) (EC 2.7.7.41), encoded by 152331_._25_._peg_._2191.
- 2-Dehydropantoate ⇌ Formaldehyde + 3-Methyl-2-oxobutanoate in the cytosol. 2-dehydropantoate formaldehyde-lyase (3-methyl-2-oxobutanoate-forming) (EC 2.1.2.11, 4.1.2.12), encoded by 152331_._25_._peg_._391.
- NAD + Formaldehyde + Mycothiol ⇌ NADH + H+ + S-Formylmycothiol in the cytosol. formaldehyde:NAD+ oxidoreductase (mycothiol-formylating) (EC 1.2.1.-, 1.2.1.66), encoded by 152331_._25_._peg_._1199.
- ATP + 1,2-Diacyl-sn-glycerol dihexadec-9-enoyl ⇌ ADP + 1,2-dihexadec-9-enoyl-sn-glycerol 3-phosphate in the cytosol. diacylglycerol kinase (n-C16:1) (EC 2.7.1.107), encoded by 152331_._25_._peg_._2150.
- CTP + 1,2-dihexadec-9-enoyl-sn-glycerol 3-phosphate ⇌ PPi + H+ + CDP-1,2-dihexadec-9-enoylglycerol in the cytosol. CDP-diacylglycerol synthetase (n-C16:1) (EC 2.7.7.41), encoded by 152331_._25_._peg_._2191.
- H2O + 30 UDP-glucose + 30 UDP-N-acetyl-D-galactosamine → 30 UDP + 30 H+ + 30 UMP + tcam in the cytosol. TECA4S, no gene assigned.
- UDP-glucose + 1,2-Diacyl-sn-glycerol dioctadecanoyl → UDP + Monoglucosyl-1,2 distearoylglycerol in the cytosol. stearoyl-UDP-glucosyltransferase (monoglucosyl), no gene assigned.
- UDP-glucose + Monoglucosyl-1,2 distearoylglycerol → UDP + Diglucosyl-1,2 distearoylglycerol in the cytosol. stearoyl-UDP-glucosyltransferase (diglucosyl), no gene assigned.
- 24 CDPglycerol + Diglucosyl-1,2 distearoylglycerol ⇌ 24 CMP + 24 H+ + Stearoyllipoteichoic acid (n=24), linked, unsubstituted in the cytosol. stearoyl-lipoteichoic acid synthesis (n=24), linked, unsubstituted (EC 2.7.8.12), encoded by 152331_._25_._peg_._2157.
- 24 ATP + 24 D-Alanine + Stearoyllipoteichoic acid (n=24), linked, unsubstituted → 24 PPi + 24 AMP + 48 H+ + Stearoyllipoteichoic acid (n=24), linked, D-alanine substituted in the cytosol. stearoyl-lipoteichoic acid synthesis (n=24), unlinked, D-alanine substituted, encoded by 152331_._25_._peg_._697.
- 24 UDP-glucose + Stearoyllipoteichoic acid (n=24), linked, unsubstituted → 24 UDP + Stearoyllipoteichoic acid (n=24), linked, glucose substituted in the cytosol. stearoyl-lipoteichoic acid synthesis (n=24), linked, glucose substituted (EC 2.4.1.52), no gene assigned.
- 24 UDP-N-acetylglucosamine + Stearoyllipoteichoic acid (n=24), linked, unsubstituted → 24 UDP + Stearoyllipoteichoic acid (n=24), linked, N-acetyl-D-glucosamine in the cytosol. stearoyl-lipoteichoic acid synthesis (n=24), linked, N-acetylglucosamine substituted (EC 2.7.8.-), no gene assigned.
- O2 + 2-Octaprenyl-6-methoxyphenol → H2O + 2-Octaprenyl-6-methoxy-1,4-benzoquinone in the cytosol. 2-octaprenyl-6-methoxyphenol hydroxylase, no gene assigned.
- H2O + Adenosine 3-5-bisphosphate → Phosphate + AMP in the cytosol. Adenosine 3',5'-bisphosphate 3'-phosphohydrolase (EC 3.1.3.7), no gene assigned.
- Isopentenyldiphosphate + all-trans-Hexaprenyl diphosphate → PPi + H+ + all-trans-Heptaprenyl diphosphate in the cytosol. trans-hexaprenyltranstransferase (EC 2.5.1.-, 2.5.1.30), no gene assigned.
- Isopentenyldiphosphate + all-trans-Heptaprenyl diphosphate → PPi + H+ + Farnesylfarnesylgeraniol in the cytosol. rxn12008 (EC 2.5.1.-), no gene assigned.
- O2 + 2 2-Octaprenylphenol → 2 2-Octaprenyl-6-hydroxyphenol in the cytosol. 2-octaprenylphenol hydroxylase, no gene assigned.
- UDP-glucose + 1,2-Diisoheptadecanoyl-sn-glycerol → UDP + Monoglucosyl-1,2 diisoheptadecanoylglycerol in the cytosol. isoheptadecanoyl-UDP-glucosyltransferase (monoglucosyl), no gene assigned.
- UDP-glucose + Monoglucosyl-1,2 diisoheptadecanoylglycerol → UDP + Diglucosyl-1,2 diisoheptadecanoylglycerol in the cytosol. isoheptadecanoyl-UDP-glucosyltransferase (diglucosyl), no gene assigned.
- 24 CDPglycerol + Diglucosyl-1,2 diisoheptadecanoylglycerol ⇌ 24 CMP + 24 H+ + Isoheptadecanoyllipoteichoic acid (n=24), linked, unsubstituted in the cytosol. isoheptadecanoyl-lipoteichoic acid synthesis (n=24), linked, unsubstituted (EC 2.7.8.12), encoded by 152331_._25_._peg_._2157.
- 24 ATP + 24 D-Alanine + Isoheptadecanoyllipoteichoic acid (n=24), linked, unsubstituted → 24 PPi + 24 AMP + 48 H+ + Isoheptadecanoyllipoteichoic acid (n=24), linked, D-alanine substituted in the cytosol. isoheptadecanoyl-lipoteichoic acid synthesis (n=24), unlinked, D-alanine substituted, encoded by 152331_._25_._peg_._697.
- 24 UDP-glucose + Isoheptadecanoyllipoteichoic acid (n=24), linked, unsubstituted → 24 UDP + Isoheptadecanoyllipoteichoic acid (n=24), linked, glucose substituted in the cytosol. isoheptadecanoyl-lipoteichoic acid synthesis (n=24), linked, glucose substituted (EC 2.4.1.52), no gene assigned.
- 24 UDP-N-acetylglucosamine + Isoheptadecanoyllipoteichoic acid (n=24), linked, unsubstituted → 24 UDP + Isoheptadecanoyllipoteichoic acid (n=24), linked, N-acetyl-D-glucosamine in the cytosol. isoheptadecanoyl-lipoteichoic acid synthesis (n=24), linked, N-acetylglucosamine substituted (EC 2.7.8.-), no gene assigned.
- H+ + ocdca + Glycerophosphoglycerol → H2O + 1-Acyl-sn-glycero-3-phosphoglycerol octadecanoyl in the cytosol. Lysophospholipase L1 (2-acylglycerophosphoglycerol, n-C18:0) (periplasm) (EC 3.1.1.5), no gene assigned.
- H+ + ocdca + 1-Acyl-sn-glycero-3-phosphoglycerol octadecanoyl → H2O + Phosphatidylglycerol dioctadecanoyl in the cytosol. Phospholipase A2 (phosphatidylglycerol, n-C18:0) (periplasm) (EC 3.1.1.4), no gene assigned.
- 2 Phosphatidylglycerol dioctadecanoyl → Glycerol + Stearoylcardiolipin (B. subtilis) in the cytosol. stearoyl-cardiolipin synthase, no gene assigned.
- UDP-glucose + 1,2-Dianteisoheptadecanoyl-sn-glycerol → UDP + Monoglucosyl-1,2 dianteisoheptadecanoylglycerol in the cytosol. anteisoheptadecanoyl-UDP-glucosyltransferase (monoglucosyl), no gene assigned.
- UDP-glucose + Monoglucosyl-1,2 dianteisoheptadecanoylglycerol → UDP + Diglucosyl-1,2 dianteisoheptadecanoylglycerol in the cytosol. anteisoheptadecanoyl-UDP-glucosyltransferase (diglucosyl), no gene assigned.
- 24 CDPglycerol + Diglucosyl-1,2 dianteisoheptadecanoylglycerol ⇌ 24 CMP + 24 H+ + Anteisoheptadecanoyllipoteichoic acid (n=24), linked, unsubstituted in the cytosol. anteisoheptadecanoyl-lipoteichoic acid synthesis (n=24), linked, unsubstituted (EC 2.7.8.12), encoded by 152331_._25_._peg_._2157.
- 24 ATP + 24 D-Alanine + Anteisoheptadecanoyllipoteichoic acid (n=24), linked, unsubstituted → 24 PPi + 24 AMP + 48 H+ + Anteisoheptadecanoyllipoteichoic acid (n=24), linked, D-alanine substituted in the cytosol. anteisoheptadecanoyl-lipoteichoic acid synthesis (n=24), unlinked, D-alanine substituted, encoded by 152331_._25_._peg_._697.
- 24 UDP-N-acetylglucosamine + Anteisoheptadecanoyllipoteichoic acid (n=24), linked, unsubstituted → 24 UDP + Anteisoheptadecanoyllipoteichoic acid (n=24), linked, N-acetyl-D-glucosamine in the cytosol. anteisoheptadecanoyl-lipoteichoic acid synthesis (n=24), linked, N-acetylglucosamine substituted (EC 2.7.8.-), no gene assigned.
- 24 UDP-glucose + Anteisoheptadecanoyllipoteichoic acid (n=24), linked, unsubstituted → 24 UDP + Anteisoheptadecanoyllipoteichoic acid (n=24), linked, glucose substituted in the cytosol. anteisoheptadecanoyl-lipoteichoic acid synthesis (n=24), linked, glucose substituted (EC 2.4.1.52), no gene assigned.
- H+ + Glycerophosphoethanolamine + ocdca → H2O + 2-Acyl-sn-glycero-3-phosphoethanolamine (n-C18:0) in the cytosol. Lysophospholipase L2 (2-acylglycerophosphoethanolamine, n-C18:0) (EC 3.1.1.5), no gene assigned.
- H+ + ocdca + 2-Acyl-sn-glycero-3-phosphoethanolamine (n-C18:0) → H2O + phosphatidylethanolamine dioctadecanoyl in the cytosol. Phospholipase A1 (phosphatidylethanolamine, n-C18:0) (periplasm) (EC 3.1.1.32), no gene assigned.
- S-Adenosyl-L-methionine + Tetrahydropteroyltri-L-glutamate → S-Adenosyl-homocysteine + H+ + 5-Methyltetrahydropteroyltri-L-glutamate in the cytosol. Methyltransferase (EC 2.1.1.-), encoded by 152331_._25_._peg_._437.
- S-Adenosyl-L-methionine + Phospholipid olefinic fatty acid ⇌ S-Adenosyl-homocysteine + H+ + Phospholipid methylene fatty acid in the cytosol. S-Adenosyl-L-methionine:unsaturated-phospholipid methyltransferase (methenylating) (EC 2.1.1.16), encoded by 152331_._25_._peg_._495.
- S-Adenosyl-homocysteine + H+ + Menaquinone 7 → S-Adenosyl-L-methionine + 2dmmq7 in the cytosol. S-adenosylmethione:2-demthylmenaquinone methyltransferase (menaquinone 7), no gene assigned.
- NADH + CO2 + PPi + H+ + 2dmmq7 → NAD + 1-4-Dihydroxy-2-naphthoate + all-trans-Heptaprenyl diphosphate in the cytosol. 1,4-dihydroxy-2-naphthoate octaprenyltransferase, no gene assigned.
- ATP + H2CO3 + Holo-[carboxylase] ⇌ ADP + Phosphate + H+ + Carboxybiotin-carboxyl-carrier protein in the cytosol. biotin-carboxyl-carrier-protein:carbon-dioxide ligase (ADP-forming) (EC 6.3.4.14), encoded by 152331_._25_._peg_._1576 and 152331_._25_._peg_._1578 and 152331_._25_._peg_._1582.
- Acetyl-CoA + Carboxybiotin-carboxyl-carrier protein → Malonyl-CoA + Holo-[carboxylase] in the cytosol. Acetyl-CoA:carbon-dioxide ligase (ADP-forming) (EC 6.4.1.2), encoded by 152331_._25_._peg_._1579 and 152331_._25_._peg_._1580.